One subsystem of AGORA2 Enterococcus faecalis 599, a genome-scale metabolic model of Enterococcus faecalis 599, version 2.01: 20 reactions and 24 genes.

1. ATP:2-deoxy-5-hydroxymethylcytidine-5-diphosphate phosphotransferase
   2-Deoxy-5-hydroxymethylcytidine-5-diphosphate + ATP ⇌ 2-Deoxy-5-hydroxymethylcytidine-5-triphosphate + ADP  (cytosol)
   Genes: WP_002381321.1

2. Cytosine Deaminase, EC 3.5.4.1
   cytosine + H2O + H+ → Ammonium + uracil  (cytosol)
   Genes: HMPREF1327_RS12170 or HMPREF1327_RS18835 or HMPREF1327_RS18840 or HMPREF1327_RS12225

3. Pyrimidine-Nucleoside Phosphorylase (Uracil), EC 2.4.2.2, 2.4.2.3
   phosphate + Uridine ⇌ alpha-D-Ribose 1-phosphate + uracil  (cytosol)
   Genes: HMPREF1327_RS07730 or WP_002356165.1

4. pyrimidine nucleoside phosphorylase cytosine, EC 2.4.2.2
   cytosine + alpha-D-Ribose 1-phosphate ⇌ Cytidine + phosphate  (cytosol)
   Genes: HMPREF1327_RS07730 or WP_002356165.1

5. Cytidine Deaminase, EC 3.5.4.5
   Cytidine + H2O + H+ → Ammonium + Uridine  (cytosol)
   Genes: (WP_002356167.1 or HMPREF1327_RS07720) or HMPREF1327_RS04710

6. dCMP deaminase irreversible
   dCMP + H2O + H+ → dUMP + Ammonium  (cytosol)
   Genes: HMPREF1327_RS17310 or WP_010712918.1

7. 5-Nucleotidase (dUMP), EC 3.1.3.5, 3.1.3.89
   dUMP + H2O → Deoxyuridine + phosphate  (cytosol)
   Genes: HMPREF1327_RS07050 or WP_002415222.1 or WP_002392521.1

8. dCTP aminohydrolase (dUMP-forming)
   dCTP + 2 H2O → dUMP + Ammonium + Diphosphate  (cytosol)
   Genes: WP_002356167.1 or HMPREF1327_RS07720

9. NAD dependent dihydoorotic acid dehydrogenase
   (S)-dihydroorotate + NAD+ → H+ + NADH + Orotate  (cytosol)
   Genes: 1134784.3.1960_10.peg or 1134784.3.1961_11.peg

10. Dihydropyrimidinase (5, 6-Dihydrouracil), EC 3.5.2.2
   5,6-dihydrouracil + H2O → N-carbamoyl-beta-alaninate + H+  (cytosol)
   Genes: HMPREF1327_RS09855 or WP_002365023.1

11. DUTP Diphosphatase, EC 3.6.1.-, 3.6.1.23, 3.6.1.9
   dUTP + H2O → dUMP + H+ + Diphosphate  (cytosol)
   Genes: HMPREF1327_RS07140 or (WP_002356708.1 or HMPREF1327_RS17355)

12. 5-Methylcytosine aminohydrolase, EC 3.5.4.1
   5-Methylcytosine + H2O + H+ → Ammonium + Thymine  (cytosol)
   Genes: HMPREF1327_RS12170 or HMPREF1327_RS18835 or HMPREF1327_RS18840 or HMPREF1327_RS12225

13. 5, 6-Dihydrothymine:NAD+ Oxidoreductase, EC 1.3.1.1
   H+ + NADH + Thymine → 5,6-dihydrothymine + NAD+  (cytosol)
   Genes: WP_002378284.1 or HMPREF1327_RS14520

14. Dihydropyrimidinase (Dihydrothymine), EC 3.5.2.2
   5,6-dihydrothymine + H2O → 3-Ureidoisobutyrate + H+  (cytosol)
   Genes: WP_002365023.1 or HMPREF1327_RS09855

15. 5-Nucleotidase (UMP), EC 3.1.3.5
   H2O + UMP → phosphate + Uridine  (cytosol)
   Genes: WP_002392521.1 or WP_002415222.1 or HMPREF1327_RS07050

16. 5-Nucleotidase (dCMP), EC 3.1.3.5, 3.1.3.89
   dCMP + H2O → Deoxycytidine + phosphate  (cytosol)
   Genes: HMPREF1327_RS07050 or WP_002392521.1 or WP_002415222.1

17. Deoxycytidine Deaminase, EC 3.5.4.5
   Deoxycytidine + H2O + H+ → Deoxyuridine + Ammonium  (cytosol)
   Genes: (WP_002356167.1 or HMPREF1327_RS07720) or HMPREF1327_RS04710

18. 5-Nucleotidase (CMP), EC 3.1.3.5, 3.1.3.91
   CMP + H2O → Cytidine + phosphate  (cytosol)
   Genes: WP_002415222.1 or WP_002392521.1 or HMPREF1327_RS07050

19. 5-Nucleotidase (dTMP), EC 3.1.3.35, 3.1.3.5, 3.1.3.89
   dTMP + H2O → phosphate + Thymidine  (cytosol)
   Genes: WP_002415222.1 or WP_002392521.1 or HMPREF1327_RS07050

20. 5, 6-Dihydrouracil:NAD+ Oxidoreductase, EC 1.3.1.1
   5,6-dihydrouracil + NAD+ → H+ + NADH + uracil  (cytosol)
   Genes: HMPREF1327_RS14520 or WP_002378284.1

Genes: WP_002381321.1, HMPREF1327_RS12170, HMPREF1327_RS18835, HMPREF1327_RS18840, HMPREF1327_RS12225, WP_002356167.1, HMPREF1327_RS07720, HMPREF1327_RS04710, HMPREF1327_RS17310, WP_010712918.1, 1134784.3.1960_10.peg, 1134784.3.1961_11.peg, HMPREF1327_RS09855, WP_002365023.1, HMPREF1327_RS07140, WP_002356708.1, HMPREF1327_RS17355, HMPREF1327_RS07050, WP_002415222.1, WP_002392521.1, HMPREF1327_RS07730, WP_002356165.1, HMPREF1327_RS14520, WP_002378284.1

Subsystem: Pyrimidine catabolism